# Riboflavin metabolism - Pseudomonas sp. SXM-1
KEGG pathway pssx00740
Organism: Pseudomonas sp. SXM-1 (Prokaryotes > Bacteria > other Gammaproteobacteria > Pseudomonas)
The steps and any description are KEGG's general ones. This genome's genes are matched to them by orthology.
Only part of this genome's gene assignments is listed here.
Class: Metabolism > Metabolism of cofactors and vitamins

Reactions
* GTP => 2,5-Diamino-6-(5-phospho-D-ribosylamino)pyrimidin-4(3H)-one. GTP + 4 H2O <=> Formate + 2,5-Diamino-6-(5-phospho-D-ribosylamino)pyrimidin-4(3H)-one + 2 Orthophosphate (R00425, EC 3.5.4.25). Catalysed by GTP cyclohydrolase II: ribA (DCC84_30255).
* 2,5-Diamino-6-(5-phospho-D-ribosylamino)pyrimidin-4(3H)-one => 5-Amino-6-(5'-phosphoribosylamino)uracil. 2,5-Diamino-6-(5-phospho-D-ribosylamino)pyrimidin-4(3H)-one + H2O <=> 5-Amino-6-(5'-phosphoribosylamino)uracil + Ammonia (R03459, EC 3.5.4.26). Catalysed by diaminohydroxyphosphoribosylaminopyrimidine deaminase / 5-amino-6-(5-phosphoribosylamino)uracil reductase: ribD (DCC84_30285).
* 5-Amino-6-(5'-phosphoribosylamino)uracil => 5-Amino-6-(5'-phospho-D-ribitylamino)uracil. 5-Amino-6-(5'-phospho-D-ribitylamino)uracil + NADP+ <=> 5-Amino-6-(5'-phosphoribosylamino)uracil + NADPH + H+ (R03458, EC 1.1.1.193). Catalysed by diaminohydroxyphosphoribosylaminopyrimidine deaminase / 5-amino-6-(5-phosphoribosylamino)uracil reductase: ribD.
* FMN => Reduced FMN. Reduced FMN + NAD+ <=> FMN + NADH + H+ (R05705, EC 1.5.1.36). Catalysed by flavin reductase (NADH): hpaC (DCC84_13560).
* Reduced FMN => Dimethylbenzimidazole. Reduced FMN + Oxygen <=> Dimethylbenzimidazole + D-Erythrose 4-phosphate + H2O (R09083, EC 1.13.11.79). Catalysed by 5,6-dimethylbenzimidazole synthase: bluB (DCC84_08070).
* Riboflavin => Reduced riboflavin. Reduced riboflavin + NAD+ <=> Riboflavin + NADH + H+ (R09750, EC 1.5.1.36). Catalysed by flavin reductase (NADH): hpaC.
* FAD => FADH2. FADH2 + NAD+ <=> FAD + NADH + H+ (R09748, EC 1.5.1.36). Catalysed by flavin reductase (NADH): hpaC.
* Dimethylallyl diphosphate => Dimethylallyl phosphate. Dimethylallyl diphosphate + H2O <=> Dimethylallyl phosphate + Orthophosphate (R12896, EC 3.6.1.-). Catalysed by ADP-ribose diphosphatase: DCC84_02605.

Modules complete in this genome
* Riboflavin biosynthesis, plants and bacteria, GTP => riboflavin/FMN/FAD (M00125)
